Cardiolipin Biosynthesis CL(18:4(6Z,9Z,12Z,15Z)/20:4(5Z,8Z,11Z,14Z)/14:0/20:5(5Z,8Z,11Z,14Z,17Z)) (SMP0249959)

Organism: Homo sapiens
Category: Metabolic

Summary:
Cardiolipin (CL) is an important component of the inner mitochondrial membrane where it constitutes about 20% of the total lipid composition. It is essential for the optimal function of numerous enzymes that are involved in mitochondrial energy metabolism (Wikipedia). Cardiolipin biosynthesis occurs mainly in the mitochondria, but there also exists an alternative synthesis route for CDP-diacylglycerol that takes place in the endoplasmic reticulum. This second route may supplement this pathway. All membrane-localized enzymes are coloured dark green in the image. First, dihydroxyacetone phosphate (or glycerone phosphate) from glycolysis is used by the cytosolic enzyme glycerol-3-phosphate dehydrogenase [NAD(+)] to synthesize sn-glycerol 3-phosphate. Second, the mitochondrial outer membrane enzyme glycerol-3-phosphate acyltransferase esterifies an acyl-group to the sn-1 position of sn-glycerol 3-phosphate to form 1-acyl-sn-glycerol 3-phosphate (lysophosphatidic acid or LPA). Third, the enzyme 1-acyl-sn-glycerol-3-phosphate acyltransferase converts LPA into phosphatidic acid (PA or 1,2-diacyl-sn-glycerol 3-phosphate) by esterifying an acyl-group to the sn-2 position of the glycerol backbone. PA is then transferred to the inner mitochondrial membrane to continue cardiolipin synthesis. Fourth, magnesium-dependent phosphatidate cytidylyltransferase catalyzes the conversion of PA into CDP-diacylglycerol. Fifth, CDP-diacylglycerol--glycerol-3-phosphate 3-phosphatidyltransferase synthesizes phosphatidylglycerophosphate (PGP). Sixth, phosphatidylglycerophosphatase and protein-tyrosine phosphatase dephosphorylates PGP to form phosphatidylglycerol (PG). Last, cardiolipin synthase catalyzes the synthesis of cardiolipin by transferring a phosphatidyl group from a second CDP-diacylglycerol to PG. It requires a divalent metal cation cofactor.

Proteins:
Glycerol-3-phosphate dehydrogenase [NAD(+)], cytoplasmic (GPD1, P21695); 1-Acyl-sn-glycerol-3-phosphate acyltransferase epsilon (AGPAT5, Q9NUQ2); Phosphatidate cytidylyltransferase 2 (CDS2, O95674); CDP-diacylglycerol--glycerol-3-phosphate 3-phosphatidyltransferase, mitochondrial (PGS1, Q32NB8); Phosphatidylglycerophosphatase and protein-tyrosine phosphatase 1 (PTPMT1, Q8WUK0); Cardiolipin synthase (CRLS1, Q9UJA2); Glycerol-3-phosphate acyltransferase

Genes in the diagram:
GPAM

Metabolites:
Arachidonyl-CoA; CDP-DG(14:0/20:5(5Z,8Z,11Z,14Z,17Z)); Coenzyme A; Cytidine monophosphate; Cytidine triphosphate; Dihydroxyacetone phosphate; Glycerol 3-phosphate; Hydrogen Ion; LysoPA(18:4(6Z,9Z,12Z,15Z)/0:0); NAD; NADH; PA(18:4(6Z,9Z,12Z,15Z)/20:4(5Z,8Z,11Z,14Z)); PG(16:0/16:0); Phosphate; Pyrophosphate; Stearidonoyl-CoA; Water

Reactions among these elements:
1. Dihydroxyacetone phosphate + NADH => Glycerol 3-phosphate + NAD; enzyme: Glycerol-3-phosphate dehydrogenase [NAD(+)], cytoplasmic (GPD1)
2. Stearidonoyl-CoA + Glycerol 3-phosphate => Coenzyme A + LysoPA(18:4(6Z,9Z,12Z,15Z)/0:0); enzyme: Glycerol-3-phosphate acyltransferase (GPAM)
3. LysoPA(18:4(6Z,9Z,12Z,15Z)/0:0) + Arachidonyl-CoA => Coenzyme A + PA(18:4(6Z,9Z,12Z,15Z)/20:4(5Z,8Z,11Z,14Z)); enzyme: 1-Acyl-sn-glycerol-3-phosphate acyltransferase epsilon

References:
PMID 16678169, PMID 21173190, PMID 22409430, PMID 16460752, PMID 24549054, PMID 7772607, PMID 14702039, PMID 17974005